BP (cumbof/muODE): L-homocysteine biosynthesis
Organism: an organism or community that the file does not name
4 reactions and 5 genes.

1. Acetyl-CoA:L-homoserine O-acetyltransferase (rxn01303_c0), EC 2.3.1.31
   Acetyl-CoA + L-Homoserine -> CoA + O-Acetyl-L-homoserine  (cytosol)
   Genes: ABXX02000005_1_71

2. O-acetyl-L-homoserine:methanethiol 3-amino-3-carboxypropyltransferase (rxn00453_c0), EC 2.5.1.49
   MTTL + O-Acetyl-L-homoserine -> H+ + L-Methionine + Acetate  (cytosol)
   Genes: ABXX02000001_1_159 or ABXX02000001_1_94 or ABXX02000007_1_46

3. O-acetyl-L-homoserine:hydrogen sulfide S-(3-amino-3-carboxypropyl)transferase (rxn00952_c0), EC 2.5.1.49
   O-Acetyl-L-homoserine + H2S -> Acetate + Homocysteine  (cytosol)
   Genes: ABXX02000001_1_159 or ABXX02000001_1_94 or ABXX02000007_1_46

4. O3-acetyl-L-serine:thiosulfate 2-amino-2-carboxyethyltransferase (reducing, L-cysteine-forming) (rxn05733_c0), EC 2.5.1.49
   O-Acetyl-L-serine + H2S2O3 + trdrd -> H+ + Acetate + L-Cysteine + Sulfite + trdox  (cytosol)
   Genes: ABXX02000001_1_159 or ABXX02000001_1_94 or ABXX02000001_1_95 or ABXX02000007_1_46

Genes: ABXX02000001_1_159, ABXX02000001_1_94, ABXX02000007_1_46, ABXX02000005_1_71, ABXX02000001_1_95